Path2Models BMID000000141389: Porphyrin and chlorophyll metabolism
Organism: Desulfurispirillum indicum (strain ATCC BAA-1389 / S5)
56 reactions and 56 genes.
The model assigns no subsystems; reactions are grouped by the KEGG pathway of their KEGG reaction, so a group may be only a fragment of its pathway. Arrows are two-way because the pipeline did not curate directions.

1. protoheme ferro-lyase (protoporphyrin-forming) (MNXR55401_i), EC 4.99.1.1
   2 H(+) + heme b <-> Fe(2+) + Protoporphyrin  (intracellular)
   Genes: Selin_0773 or MetaCyc_GHGZ_790_MONOMER

2. Fe(II):oxygen oxidoreductase (MNXR2250_i), EC 1.16.3.1
   4 H(+) + 4 Fe(2+) + dioxygen <-> 4 Fe(3+) + 2 H2O  (intracellular)
   Genes: Selin_1738 or MetaCyc_GHGZ_1777_MONOMER

3. S-Adenosyl-L-methionine:uroporphyrin-III C-methyltransferase (MNXR55914_i), EC 4.99.1.4
   H(+) + 2 H(+) + siroheme <-> Fe(2+) + sirohydrochlorin  (intracellular)
   Genes: Selin_1688 or MetaCyc_GHGZ_1722_MONOMER

4. S-Adenosyl-L-methionine:uroporphyrin-III C-methyltransferase (MNXR32398_i), EC 1.3.1.76, 2.1.1.107
   H(+) + NADH(2-) + sirohydrochlorin <-> NAD(+) + dihydrosirohydrochlorin  (intracellular)
   Genes: Selin_1688

5. S-adenosyl-L-methionine:uroporphyrin-III C-methyltransferase (MNXR32574_i), EC 2.1.1.107
   H(+) + 2 S-adenosyl-L-homocysteine + dihydrosirohydrochlorin <-> 2 S-adenosyl-L-methionine + uroporphyrinogen III(8-)  (intracellular)
   Genes: Selin_1681

6. coproporphyrinogen-III:S-adenosyl-L-methionine oxidoreductase(decarboxylating) (MNXR1273_i), EC 1.3.99.22
   2 CO(2) + 2 5'-deoxyadenosine + protoporphyrinogen(2-) + 2 L-methionine zwitterion <-> 2 S-adenosyl-L-methionine + coproporphyrinogen III(4-)  (intracellular)
   Genes: Selin_2025 or Selin_2135 or MetaCyc_GHGZ_2068_MONOMER

7. S-adenosyl-L-methionine:cobalt-factor-II C20-methyltransferase (MNXR59918_i), EC 2.1.1.151
   H(+) + S-adenosyl-L-homocysteine + cobalt-factor III <-> S-adenosyl-L-methionine + cobalt-sirohydrochlorin  (intracellular)
   Genes: Selin_1686

8. R05809 (MNXR30917_i), EC 2.1.1.131
   S-adenosyl-L-homocysteine + cobalt-precorrin 4 <-> S-adenosyl-L-methionine + cobalt-precorrin 3  (intracellular)
   Genes: Selin_1692

9. cobalt-precorrin-4 methyltransferase (MNXR30918_i), EC 2.1.1.133
   H(+) + S-adenosyl-L-homocysteine + cobalt-precorrin 5 <-> S-adenosyl-L-methionine + cobalt-precorrin 4  (intracellular)
   Genes: Selin_1694

10. R07774 (MNXR60512_i), EC 2.1.1.-
   CO(2) + S-adenosyl-L-homocysteine + cobalt-precorrin-7 <-> S-adenosyl-L-methionine + cobalt-dihydro-precorrin 6  (intracellular)
   Genes: Selin_1695

11. S-adenosyl-L-methionine:precorrin-4 C20-methyltransferase (MNXR32098_i), EC 2.1.1.130
   H(+) + precorrin-3A(7-) + S-adenosyl-L-homocysteine <-> S-adenosyl-L-methionine + dihydrosirohydrochlorin  (intracellular)
   Genes: Selin_1686

12. S-adenosyl-L-methionine:precorrin-3B C17-methyltransferase (MNXR4114_i), EC 2.1.1.131
   2 H(+) + precorrin-4(8-) + S-adenosyl-L-homocysteine <-> precorrin-3B(7-) + S-adenosyl-L-methionine  (intracellular)
   Genes: Selin_1692

13. S-adenosyl-L-methionine:precorrin-4 C11 methyltransferase (MNXR4113_i), EC 2.1.1.133
   H(+) + precorrin-5(8-) + S-adenosyl-L-homocysteine <-> precorrin-4(8-) + S-adenosyl-L-methionine  (intracellular)
   Genes: Selin_1694 or MetaCyc_GHGZ_1728_MONOMER

14. S-adenosyl-L-methionine:cobalt-precorrin-5B (C1)-methyltransferase (MNXR60511_i), EC 2.1.1.195
   2 H(+) + S-adenosyl-L-homocysteine + cobalt-precorrin-6A <-> S-adenosyl-L-methionine + Cobalt-precorrin 5B  (intracellular)
   Genes: Selin_1696

15. cobalt-precorrin 5A acylhydrolase (MNXR60510_i), EC 3.7.1.12
   H(+) + acetaldehyde + Cobalt-precorrin 5B <-> 2 H(+) + H2O + cobalt-precorrin 5  (intracellular)
   Genes: Selin_1693

16. S-adenosyl-L-methionine:magnesium-protoporphyrin-IX O-methyltransferase (MNXR51131_i), EC 2.1.1.11
   S-adenosyl-L-homocysteine + magnesium-protoporphyrin IX 13-monomethyl ester <-> S-adenosyl-L-methionine + Mg-protoporphyrin  (intracellular)

17. S-Adenosyl-L-methionine:1-precorrin-6Y C5,15-methyltransferase (C-12-decarboxylating) (MNXR32100_i), EC 2.1.1.132
   2 H(+) + CO(2) + precorrin-8X(7-) + 2 S-adenosyl-L-homocysteine <-> 2 S-adenosyl-L-methionine + precorrin-6B  (intracellular)
   Genes: MetaCyc_GHGZ_1729_MONOMER

18. precorrin-6Y:NADP+ oxidoreductase (MNXR32809_i), EC 1.3.1.54
   H(+) + H(+) + precorrin-6A + NADPH <-> NADP(+) + precorrin-6B  (intracellular)
   Genes: Selin_1691

19. L-glutamate-semialdehyde: NADP+ oxidoreductase(L-glutamyl-tRNA(Glu)-forming) (MNXR48203_i), EC 1.2.1.70
   H(+) + NADPH + L-glutamyl-tRNA(Glu) <-> (S)-4-amino-5-oxopentanoic acid zwitterion + NADP(+) + tRNA(Glu)  (intracellular)
   Genes: Selin_2339 or MetaCyc_GHGZ_2387_MONOMER

20. (S)-4-Amino-5-oxopentanoate 4,5-aminomutase (MNXR2422_i), EC 5.4.3.8
   5-aminolevulinate <-> (S)-4-amino-5-oxopentanoic acid zwitterion  (intracellular)
   Genes: Selin_0498 or Selin_0871 or MetaCyc_GHGZ_508_MONOMER

21. R05812 (MNXR55165_i), EC 1.3.1.54
   H(+) + cobalt-precorrin-6A + NADPH <-> NADP(+) + cobalt-dihydro-precorrin 6  (intracellular)
   Genes: Selin_1691

22. magnesium-protoporphyrin-IX 13-monomethyl ester,NADPH:oxygen oxidoreductase (hydroxylating) (MNXR51738_i), EC 1.14.13.81
   H2O + NADP(+) + 131-hydroxy-magnesium-protoporphyrin IX 13-monomethyl ester <-> H(+) + dioxygen + NADPH + magnesium-protoporphyrin IX 13-monomethyl ester  (intracellular)

23. protoporphyrinogen-IX:oxygen oxidoreductase (MNXR56673_i), EC 1.3.3.4
   3 hydrogen peroxide + Protoporphyrin <-> protoporphyrinogen(2-) + 3 dioxygen  (intracellular)
   Genes: Selin_0772 or MetaCyc_GHGZ_789_MONOMER

24. Coproporphyrinogen:oxygen oxidoreductase(decarboxylating) (MNXR1272_i), EC 1.3.3.3
   2 H(+) + dioxygen + coproporphyrinogen III(4-) <-> 2 CO(2) + 2 H2O + protoporphyrinogen(2-)  (intracellular)
   Genes: Selin_2025 or Selin_2135

25. Uroporphyrinogen-III carboxy-lyase (MNXR5288_i), EC 4.1.1.37
   4 H(+) + uroporphyrinogen III(8-) <-> 4 CO(2) + coproporphyrinogen III(4-)  (intracellular)
   Genes: Selin_2337 or MetaCyc_GHGZ_2385_MONOMER

26. Uroporphyrinogen I carboxy-lyase (MNXR5289_i), EC 4.1.1.37
   4 H(+) + uroporphyrinogen I <-> 4 CO(2) + coproporphyrinogen I  (intracellular)
   Genes: Selin_2337 or MetaCyc_GHGZ_2385_MONOMER

27. L-threonine-O-3-phosphate carboxy-lyase (MNXR5061_i), EC 4.1.1.81
   H(+) + O-phosphonato-L-threonine(2-) <-> CO(2) + (R)-1-ammoniopropan-2-yl phosphate(1-)  (intracellular)
   Genes: Selin_1683

28. adenosylcobyric acid:(R)-1-aminopropan-2-yl phosphate ligase (MNXR469_i), EC 6.3.1.10
   H(+) + ADP + adenosylcobinamide phosphate(1-) + phosphate <-> (R)-1-ammoniopropan-2-yl phosphate(1-) + ATP + adenosylcobyrate  (intracellular)
   Genes: Selin_1684 or MetaCyc_GHGZ_1718_MONOMER

29. R05225 (MNXR36170_i), EC 6.3.5.10
   4 H(+) + 4 ADP + adenosylcobyrate + 4 L-glutamate + 4 phosphate <-> adenosylcob(III)yrinate a,c-diamide + 4 H2O + 4 ATP + 4 L-glutamine zwitterion  (intracellular)
   Genes: Selin_1687 or MetaCyc_GHGZ_1721_MONOMER

30. ATP:cob(I)yrinic acid-a,c-diamide Cobeta-adenosyltransferase (MNXR55175_i), EC 2.5.1.17
   H(+) + ATP + Cob(I)yrinate a,c diamide <-> adenosylcob(III)yrinate a,c-diamide + triphosphate(4-)  (intracellular)
   Genes: Selin_1682 or Selin_2504

31. ATP:cobinamide Cobeta-adenosyltransferase (MNXR1053_i), EC 2.5.1.17
   H(+) + cob(I)inamide + ATP <-> triphosphate(4-) + adenosylcobinamide  (intracellular)
   Genes: Selin_1682 or Selin_2504 or MetaCyc_GHGZ_1716_MONOMER or MetaCyc_GHGZ_2553_MONOMER

32. R05221 (MNXR495_i), EC 2.7.1.156
   H(+) + ADP + adenosylcobinamide phosphate(1-) <-> ATP + adenosylcobinamide  (intracellular)
   Genes: Selin_2102

33. R06558 (MNXR60183_i), EC 2.7.1.156
   H(+) + GTP + adenosylcobinamide <-> H(+) + GDP(2-) + adenosylcobinamide phosphate(1-)  (intracellular)
   Genes: Selin_2102

34. R05222 (MNXR356_i), EC 2.7.7.62
   H(+) + GTP + adenosylcobinamide phosphate(1-) <-> diphosphate(3-) + adenosylcobinamide-GDP  (intracellular)
   Genes: Selin_2102 or MetaCyc_GHGZ_2145_MONOMER

35. R05223 (MNXR496_i), EC 2.7.8.26
   H(+) + GMP(3-) + adenosylcobalamin <-> adenosylcobinamide-GDP + alpha-ribazole  (intracellular)
   Genes: Selin_2100 or MetaCyc_GHGZ_2143_MONOMER

36. R04594 (MNXR4671_i), EC 3.1.3.73
   alpha-ribazole + phosphate <-> alpha-ribazole 5'-phosphate(2-) + H2O  (intracellular)
   Genes: MetaCyc_GHGZ_2018_MONOMER

37. Nicotinate-nucleotide:dimethylbenzimidazole phospho-D-ribosyltransferase (MNXR3837_i), EC 2.4.2.21
   H(+) + alpha-ribazole 5'-phosphate(2-) + nicotinate <-> 5,6-dimethylbenzimidazole + nicotinate beta-D-ribonucleotide  (intracellular)
   Genes: Selin_1679 or MetaCyc_GHGZ_1713_MONOMER

38. L-glutamate:tRNA(Glu) ligase (AMP-forming) (MNXR48752_i), EC 6.1.1.17, 6.1.1.24
   ATP + L-glutamate + tRNA(Glu) <-> diphosphate(3-) + AMP + L-glutamyl-tRNA(Glu)  (intracellular)
   Genes: Selin_0902 or MetaCyc_GHGZ_919_MONOMER

39. adenosylcobyric acid:(R)-1-aminopropan-2-ol ligase (ADP-forming) (MNXR468_i), EC 6.3.1.10
   H(+) + adenosylcobinamide + ADP + phosphate <-> (2R)-2-hydroxypropylammonium + ATP + adenosylcobyrate  (intracellular)
   Genes: Selin_1684

40. adenosylcobinamide amidohydrolase (MNXR494_i), EC 3.5.1.90
   H2O + adenosylcobinamide <-> (2R)-2-hydroxypropylammonium + adenosylcobyrate  (intracellular)
   Genes: Selin_1684

41. ATP:cob(I)alamin Co-beta-adenosyltransferase (MNXR39725_i), EC 2.5.1.17
   H(+) + ATP + cob(I)alamin <-> triphosphate(4-) + adenosylcobalamin  (intracellular)
   Genes: MetaCyc_GHGZ_1716_MONOMER or MetaCyc_GHGZ_2553_MONOMER

42. R05224 (MNXR36169_i), EC 6.3.5.9
   2 H2O + 2 ATP + 2 L-glutamine zwitterion + hydrogenobyrinate <-> 2 H(+) + 2 ADP + 2 L-glutamate + 2 phosphate + hydrogenobyrinate a,c-diamide  (intracellular)
   Genes: Selin_1689 or MetaCyc_GHGZ_1723_MONOMER

43. cobyrinate:L-glutamine amido-ligase (ADP-forming) (MNXR36227_i), EC 6.3.5.11
   2 H(+) + 2 ADP + 2 L-glutamate + 2 phosphate + cob(II)yrinic acid a,c diamide(4-) <-> cob(II)yrinate(6-) + 2 H2O + 2 ATP + 2 L-glutamine zwitterion  (intracellular)
   Genes: Selin_1689

44. R05814 (MNXR55166_i), EC 5.4.1.2
   cob(II)yrinate(6-) <-> cobalt-precorrin-8X  (intracellular)
   Genes: Selin_1690

45. hydrogenobyrinic-acid-a,c-diamide:cobalt cobalt-ligase (ADP-forming) (MNXR55153_i), EC 6.6.1.2
   H2O + ATP + Co(2+) + hydrogenobyrinate a,c-diamide <-> 3 H(+) + ADP + phosphate + cob(II)yrinic acid a,c diamide(4-)  (intracellular)

46. protoporphyrinogen IX:menaquinone oxidoreductase (MNXR61165_i), EC 1.3.5.3
   Protoporphyrin + 3 Menaquinol <-> protoporphyrinogen(2-) + 3 Menaquinone  (intracellular)
   Genes: Selin_0772

47. magnesium-protoporphyrin-IX 13-monomethyl ester,NADPH:oxygen oxidoreductase (hydroxylating) (MNXR37660_i), EC 1.14.13.81
   2 H2O + NADP(+) + 131-oxo-magnesium-protoporphyrin IX 13-monomethyl ester <-> H(+) + dioxygen + NADPH + 131-hydroxy-magnesium-protoporphyrin IX 13-monomethyl ester  (intracellular)

48. magnesium-protoporphyrin-IX 13-monomethyl ester,NADPH:oxygen oxidoreductase (hydroxylating) (MNXR37661_i), EC 1.14.13.81
   2 H2O + NADP(+) + divinyl protochlorophyllide a <-> H(+) + dioxygen + NADPH + 131-oxo-magnesium-protoporphyrin IX 13-monomethyl ester  (intracellular)

49. Chlorophyllide-a:NADP+ 7,8-oxidoreductase (MNXR38018_i), EC 1.3.1.33
   H(+) + NADPH + monovinyl protochlorophyllide a <-> NADP(+) + chlorophyllide a  (intracellular)

50. ATP-dependent ferredoxin:protochlorophyllide-a 7,8-oxidoreductase (MNXR60060_i), EC 1.3.7.7
   reduced ferredoxin + 2 ATP + chlorophyllide a <-> oxidized ferredoxin + 2 ADP + 2 phosphate + monovinyl protochlorophyllide a  (intracellular)

51. chlorophyllide-a:NADP+ oxidoreductase (MNXR38021_i), EC 1.3.1.33, 1.3.1.75
   H(+) + NADPH + divinyl protochlorophyllide a <-> NADP(+) + monovinyl protochlorophyllide a  (intracellular)

52. Magnesium-protoporphyrin IX chelatase (MNXR55730_i), EC 6.6.1.1
   H2O + ATP + Mg(2+) + Protoporphyrin <-> 3 H(+) + ADP + phosphate + Mg-protoporphyrin  (intracellular)
   Genes: MetaCyc_GHGZ_1767_MONOMER

53. sirohydrochlorin cobalt-lyase (MNXR59917_i), EC 4.99.1.3
   H(+) + cobalt-sirohydrochlorin <-> Co(2+) + sirohydrochlorin  (intracellular)
   Genes: Selin_1680 or MetaCyc_GHGZ_1714_MONOMER

54. porphobilinogen:(4-[2-carboxyethyl]-3-[carboxymethyl]pyrrol-2-yl)methyltransferase (hydrolysing) (MNXR2980_i), EC 2.5.1.61, 4.2.1.24, 4.3.1.8
   H2O + 4 porphobilinogen(1-) <-> 4 NH4(+) + preuroporphyrinogen(8-)  (intracellular)
   Genes: Selin_2340

55. 5-aminolevulinate hydro-lyase (adding 5-aminolevulinate and cyclizing; porphobilinogen-forming) (MNXR4380_i), EC 4.2.1.24
   H(+) + 2 H2O + porphobilinogen(1-) <-> 2 5-aminolevulinate  (intracellular)
   Genes: Selin_1845 or MetaCyc_GHGZ_1887_MONOMER

56. Precorrin 8X 11,12-methylmutase (MNXR32101_i), EC 5.4.1.2
   H(+) + precorrin-8X(7-) <-> hydrogenobyrinate  (intracellular)
   Genes: Selin_1690 or MetaCyc_GHGZ_1724_MONOMER

Genes: Selin_2025, Selin_2135, MetaCyc_GHGZ_2068_MONOMER, Selin_0773, MetaCyc_GHGZ_790_MONOMER, Selin_1738, MetaCyc_GHGZ_1777_MONOMER, Selin_0772, MetaCyc_GHGZ_789_MONOMER, Selin_2337, MetaCyc_GHGZ_2385_MONOMER, Selin_1681, Selin_2340, Selin_1845, MetaCyc_GHGZ_1887_MONOMER, Selin_0498, Selin_0871, MetaCyc_GHGZ_508_MONOMER, Selin_2339, MetaCyc_GHGZ_2387_MONOMER, Selin_1688, MetaCyc_GHGZ_1722_MONOMER, Selin_1680, MetaCyc_GHGZ_1714_MONOMER, Selin_1686, Selin_1692, Selin_1694, Selin_1691, Selin_1695, MetaCyc_GHGZ_1728_MONOMER, Selin_1690, MetaCyc_GHGZ_1724_MONOMER, Selin_1689, MetaCyc_GHGZ_1723_MONOMER, Selin_1682, Selin_2504, Selin_1687, MetaCyc_GHGZ_1721_MONOMER, MetaCyc_GHGZ_1716_MONOMER, MetaCyc_GHGZ_2553_MONOMER, Selin_2102, MetaCyc_GHGZ_2145_MONOMER, Selin_1683, Selin_2100, MetaCyc_GHGZ_2143_MONOMER, Selin_1679, MetaCyc_GHGZ_1713_MONOMER, Selin_1684, MetaCyc_GHGZ_1718_MONOMER, Selin_1693, Selin_1696, Selin_0902, MetaCyc_GHGZ_919_MONOMER, MetaCyc_GHGZ_2018_MONOMER, MetaCyc_GHGZ_1767_MONOMER, MetaCyc_GHGZ_1729_MONOMER